One subsystem of AGORA2 Escherichia coli P0304816 6, a genome-scale metabolic model of Escherichia coli P0304816 6, version 2.01: 12 reactions and 10 genes.

- 3-methyl-2-oxobutanoate + H2O + 5,10-Methylenetetrahydrofolate → 2-Dehydropantoate + 5,6,7,8-Tetrahydrofolate in the cytosol. 3-methyl-2-oxobutanoate hydroxymethyltransferase (EC 2.1.2.11), encoded by 1116182.3.577.peg.
- 2-Dehydropantoate + H+ + NADPH → NADP+ + (R)-Pantoate in the cytosol. 2-dehydropantoate 2-reductase (EC 1.1.1.169), encoded by 1116182.3.919.peg.
- beta-alanine + ATP + (R)-Pantoate → AMP + H+ + (R)-Pantothenate + Diphosphate in the cytosol. pantothenate synthase (EC 6.3.2.1), encoded by 1116182.3.576.peg.
- ATP + (R)-Pantothenate → D-4-Phosphopantothenate + ADP + H+ in the cytosol. Pantothenate Kinase (EC 2.7.1.33), encoded by 1116182.3.3947_7.peg.
- D-4-Phosphopantothenate + ATP + L-cysteine → N-((R)-4-Phosphopantothenoyl)-L-cysteine + AMP + H+ + Diphosphate in the cytosol. Phosphopantothenate-Cysteine Ligase (EC 6.3.2.-, 6.3.2.5), encoded by ECP03048166_RS21770.
- N-((R)-4-Phosphopantothenoyl)-L-cysteine + H+ → CO2 + Pantetheine 4-phosphate in the cytosol. Phosphopantothenoylcysteine Decarboxylase (EC 4.1.1.36), encoded by 1116182.3.4336.peg.
- ATP + H+ + Pantetheine 4-phosphate → Dephospho-CoA + Diphosphate in the cytosol. Phosphopantetheine Adenylyltransferase (Ec 2.7.7.3), encoded by 1116182.3.4331_15.peg.
- ATP + Dephospho-CoA → ADP + CoA + H+ in the cytosol. Dephospho Coenzyme A Kinase (EC 2.7.1.24), encoded by 1116182.3.545_12.peg.
- ATP + pantetheine ⇌ ADP + H+ + Pantetheine 4-phosphate in the cytosol. ATP:Pantothenate 4-Phosphotransferase (EC 2.7.1.33), encoded by 1116182.3.3947_7.peg.
- D-4-Phosphopantothenate + CTP + L-cysteine → N-((R)-4-Phosphopantothenoyl)-L-cysteine + CMP + H+ + Diphosphate in the cytosol. (R)-4-Phosphopantothenate:L-Cysteine Ligase Ec:6.3.2.5, encoded by 1116182.3.4336.peg.
- apoprotein + CoA → acyl carrier protein + H+ + adenosine 3,5-bismonophosphate(4-) in the cytosol. acyl-carrier protein synthase (EC 2.7.8.7), encoded by ECP03048166_RS15930.
- acyl carrier protein + H2O → apoprotein + H+ + Pantetheine 4-phosphate in the cytosol. [acyl-carrier-protein] phosphodiesterase (EC 3.1.4.14), encoded by ECP03048166_RS04530.

Subsystem: CoA synthesis